Pathway: Nitrogen cycle - Microbacterium wangchenii
KEGG pathway mwa01310
Organism: Microbacterium wangchenii (Prokaryotes > Bacteria > Actinomycetota > Microbacterium)
The steps and any description are KEGG's general ones. This genome's genes are matched to them by orthology.
Class: Pathway map

This map is essentially the same as map00910 Nitrogen metabolism, but an emphasis here is how chemical compounds are transformed as a biogeochemical cycle and how different microorganisms are involved in specific transformation processes represented by KEGG module M numbers. They include: nitrogen fixation of converting atmospheric nitrogen to ammonia by diazotrophs, such as Rhizobium and Klebsiella, nitrification or oxidation of ammonia to nitrite and nitrate by denitrifying bacteria, such as Nitrosospira, denitrification or reduction of nitrate ultimately to molecular nitrogen by denitrifying bacteria, such as Pseudomonas, dissimilatory nitrate reduction from nitrate to ammonia by many bacteria including Enterobacteria, and annamox or anaerobic ammonium oxidation for conversion of nitrite and ammonium ion directly to molecular nitrogen by certain Planctomycetota. In the nitrogen cycle, eukaryotes are involved only in the energy-consuming assimilatory nitrate reduction. More details of organism groups responsible for each transformation step can be viewed from Taxonomy mapping.

Dissimilatory nitrate reduction, nitrate => ammonia (module M00530, partly present)
1) Nitrate => Nitrite. Nitrite + Acceptor + H2O <=> Nitrate + Reduced acceptor (R00798, EC 1.7.99.-). Catalysed by nitrate reductase / nitrite oxidoreductase, alpha subunit: E4K62_09115; nitrate reductase / nitrite oxidoreductase, beta subunit: narH (E4K62_09120); nitrate reductase gamma subunit: narI (E4K62_09130). Alternatively: Nitrate + Hydroquinone <=> Nitrite + Quinone + H2O (R09497, EC 1.7.5.1). Catalysed by nitrate reductase / nitrite oxidoreductase, alpha subunit: E4K62_09115; nitrate reductase / nitrite oxidoreductase, beta subunit: narH; nitrate reductase gamma subunit: narI.
2) Nitrite => Ammonia. Reaction R00787 or R05712. No gene is listed for this step.
